Reactions with no subsystem in Saccharomyces cerevisiae S288C (part 34 of 121)
Subsystem of modelSCE_Hemoglobin (edkerk/pcSecYeastSpecies), a genome-scale metabolic model of Saccharomyces cerevisiae S288C. It holds 21256 reactions and 874 genes.

7307. YIR028W ERAD misfold sec Kar2p complex
   16 H2O + 16 ATP + YIR028W -> 16 H+ + 16 phosphate + 16 ADP + YIR028W_misf  (endoplasmic reticulum)

7308. YIR028W_ERAD2B
   YIR028W_misf -> YIR028W_misf_G1  (endoplasmic reticulum)

7309. YIR028W_ER no real function3
   YIR028W_misf_G1 -> YIR028W_misf_G2  (endoplasmic reticulum)

7310. YIR028W_ER no real function4
   YIR028W_misf_G2 -> YIR028W_misf_G3  (endoplasmic reticulum)

7311. YIR028W_GPImisfoldII
   YIR028W_misf_G3 -> YIR028W_misf_G4  (endoplasmic reticulum)

7312. YIR028W_Survaliancecplx formation of misfoled protein_Yos9p_Hrd3p_Hrd1p_Usa1p_Der1p
   YIR028W_misf_G4 -> YIR028W_misf_G5  (endoplasmic reticulum)

7313. YIR028W_cycle_accumulation
   YIR028W_misf -> YIR028W_misf2  (endoplasmic reticulum)

7314. YIR028W cycle accumulation sec acc kar2p complex
   160 H2O + 160 ATP + YIR028W_misf2 -> 160 H+ + 160 phosphate + 160 ADP + YIR028W_misfolding_acc  (endoplasmic reticulum)

7315. YIR028W ERAD sec Dsk2p Rad23p Uba1p complex
   YIR028W_misf_G6 -> YIR028W_misfolding  (cytoplasm)

7316. YIR028W_degradation_misfolding_c
   YIR028W_misfolding -> YIR028W_subunit  (cytoplasm)

7317. r_YIR028W_subunit_degradation
   825 H2O + 825 ATP + YIR028W_subunit -> 825 H+ + 825 phosphate + 22 L-glutamate + 12 L-methionine + 54 L-alanine + 12 L-glutamine + 825 ADP + 23 L-aspartate + 42 L-glycine + 23 L-arginine + 36 L-asparagine + 44 L-serine + 14 L-cysteine + 8 L-histidine + 51 L-isoleucine + 28 L-proline + 32 L-threonine + 22 L-tryptophan + 29 L-tyrosine + 57 L-leucine + 25 L-lysine + 55 L-phenylalanine + 47 L-valine  (cytoplasm)

7318. YIR028W_COPII_TransM_ERGL1B_sec_Sec12p_Sar1p_Sec23p_Sec24p_Bet1p_Bos1p_complex Pre budding complex forming for soluble proteins
   H2O + GTP + YIR028W -> H+ + phosphate + GDP + YIR028W_COP_coated  (endoplasmic reticulum)

7319. YIR028W Mature
   YIR028W -> YIR028W_mature  (Golgi)

7320. YIR037W_DSB_PDI_BIP_NEFS_complex Formation of folding complex with Kar2ATP and disulfide bond formation
   4.1 H2O + 4.1 ATP + YIR037W -> 4.1 H+ + 4.1 phosphate + 4.1 ADP + YIR037W_Kar2ATPcplx  (endoplasmic reticulum)

7321. YIR037W DSB ERAD sec Dsk2p Rad23p Uba1p complex
   YIR037W_DSB_misf_G6 -> YIR037W_misfolding  (cytoplasm)

7322. YIR037W_degradation_misfolding_c
   YIR037W_misfolding -> YIR037W_subunit  (cytoplasm)

7323. r_YIR037W_subunit_degradation
   211 H2O + 211 ATP + YIR037W_subunit -> 211 H+ + 211 phosphate + 15 L-glutamate + 4 L-methionine + 4 L-alanine + 8 L-glutamine + 211 ADP + 7 L-aspartate + 14 L-glycine + 3 L-arginine + 6 L-asparagine + 10 L-serine + 3 L-cysteine + L-histidine + 8 L-isoleucine + 9 L-proline + 5 L-threonine + L-tryptophan + 8 L-tyrosine + 14 L-leucine + 21 L-lysine + 12 L-phenylalanine + 11 L-valine  (cytoplasm)

7324. YIR037W_DSB Mature
   YIR037W_DSB -> YIR037W_DSB_mature  (Golgi)

7325. YIR038C ERAD misfold sec Kar2p complex
   6 H2O + 6 ATP + YIR038C -> 6 H+ + 6 phosphate + 6 ADP + YIR038C_misf  (endoplasmic reticulum)

7326. YIR038C_ERAD2B
   YIR038C_misf -> YIR038C_misf_G1  (endoplasmic reticulum)

7327. YIR038C_ER no real function3
   YIR038C_misf_G1 -> YIR038C_misf_G2  (endoplasmic reticulum)

7328. YIR038C_ER no real function4
   YIR038C_misf_G2 -> YIR038C_misf_G3  (endoplasmic reticulum)

7329. YIR038C_GPImisfoldII
   YIR038C_misf_G3 -> YIR038C_misf_G4  (endoplasmic reticulum)

7330. YIR038C_Survaliancecplx formation of misfoled protein_Yos9p_Hrd3p_Hrd1p_Usa1p_Der1p
   YIR038C_misf_G4 -> YIR038C_misf_G5  (endoplasmic reticulum)

7331. YIR038C_cycle_accumulation
   YIR038C_misf -> YIR038C_misf2  (endoplasmic reticulum)

7332. YIR038C cycle accumulation sec acc kar2p complex
   60 H2O + 60 ATP + YIR038C_misf2 -> 60 H+ + 60 phosphate + 60 ADP + YIR038C_misfolding_acc  (endoplasmic reticulum)

7333. YIR038C ERAD sec Dsk2p Rad23p Uba1p complex
   YIR038C_misf_G6 -> YIR038C_misfolding  (cytoplasm)

7334. YIR038C_degradation_misfolding_c
   YIR038C_misfolding -> YIR038C_subunit  (cytoplasm)

7335. r_YIR038C_subunit_degradation
   304 H2O + 304 ATP + YIR038C_subunit -> 304 H+ + 304 phosphate + 17 L-glutamate + 7 L-methionine + 18 L-alanine + 8 L-glutamine + 304 ADP + 14 L-aspartate + 11 L-glycine + 9 L-arginine + 7 L-asparagine + 21 L-serine + 7 L-histidine + 16 L-isoleucine + 13 L-proline + 3 L-threonine + 3 L-tryptophan + 11 L-tyrosine + 26 L-leucine + 19 L-lysine + 14 L-phenylalanine + 11 L-valine  (cytoplasm)

7336. YIR038C_s_COPII_normal_ERGL1A_sec_Sec12p_Sar1p_Sec23p_Sec24p_Erv29p_Bet1p_Bos1p_complex Pre budding complex forming for soluble proteins
   H2O + GTP + YIR038C -> H+ + phosphate + GDP + YIR038C_COP_coated  (endoplasmic reticulum)

7337. YIR038C Mature
   YIR038C -> YIR038C_mature  (Golgi)

7338. YJL003W folding into m
   YJL003W_peptide -> YJL003W_folding  (mitochondrion)

7339. YJL003W Misfolding
   YJL003W_folding -> YJL003W_misfolding  (mitochondrion)

7340. YJL003W Misfolding
   YJL003W_misfolding -> YJL003W_subunit  (mitochondrion)

7341. YJL026W folding into n
   YJL026W_peptide -> YJL026W_folding  (nucleus)

7342. YJL026W Misfolding
   YJL026W_folding -> YJL026W_misfolding  (nucleus)

7343. YJL026W Misfolding
   YJL026W_misfolding -> YJL026W_subunit  (nucleus)

7344. YJL045W folding into m
   YJL045W_peptide -> YJL045W_folding  (mitochondrion)

7345. YJL045W Misfolding
   YJL045W_folding -> YJL045W_misfolding  (mitochondrion)

7346. YJL045W Misfolding
   YJL045W_misfolding -> YJL045W_subunit  (mitochondrion)

7347. YJL046W folding into m
   YJL046W_peptide -> YJL046W_folding  (mitochondrion)

7348. YJL046W Misfolding
   YJL046W_folding -> YJL046W_misfolding  (mitochondrion)

7349. YJL046W Misfolding
   YJL046W_misfolding -> YJL046W_subunit  (mitochondrion)

7350. YJL062W_GPI_the luminal part of the protein is attached to a GPI anchor via a phosphoethanolaminethe luminal part of the protein is attached to a GPI anchor via a phosphoethanolamine_GPIR_complex
   6-O-2-O-((2-aminoethyl)phosphoryl)-alpha-D-mannosyl-(1-2)-{alpha-D-mannosyl-2-O-((2-aminoethyl)phosphoryl)-(1-2)-alpha-D-mannosyl-(1-6)-2-O-((2-aminoethyl)phosphoryl)-alpha-D-mannosyl-(1-4)-alpha-D-glucosaminyl}-O-acyl-1-phosphatidyl-1D-myo-inositol + YJL062W -> H2O + YJL062W_GPI_G1  (endoplasmic reticulum)

7351. YJL062W_GPI_removal of the unsaturated acyl chain at the sn-2 position of diacylglycerol to form lyso-GPI_Per1p
   H2O + YJL062W_GPI_G2 -> oleate + YJL062W_GPI_G3  (endoplasmic reticulum)

7352. YJL062W_GPI_C26 saturated acyl chain is transferred to the sn-2 position_Gup1p
   hexacosanoyl-CoA + YJL062W_GPI_G3 -> H+ + coenzyme A + YJL062W_GPI_G4  (endoplasmic reticulum)

7353. YJL062W_degradation_misfolding_c
   YJL062W_misfolding -> YJL062W_subunit  (cytoplasm)

7354. r_YJL062W_subunit_degradation
   1037 H2O + 1037 ATP + YJL062W_subunit -> 1037 H+ + 1037 phosphate + 23 L-glutamate + 22 L-methionine + 45 L-alanine + 40 L-glutamine + 1037 ADP + 43 L-aspartate + 36 L-glycine + 17 L-arginine + 45 L-asparagine + 63 L-serine + 9 L-cysteine + 22 L-histidine + 67 L-isoleucine + 32 L-proline + 45 L-threonine + 24 L-tryptophan + 25 L-tyrosine + 98 L-leucine + 29 L-lysine + 62 L-phenylalanine + 52 L-valine  (cytoplasm)

7355. YJL062W GPI G6 M8 GLNG Golgi N linked glycosylation I sec Och1p complex
   4 GDP-alpha-D-mannose + YJL062W_GPI_G6_M8 -> 4 GDP + YJL062W_GPI_G6_M8_GNG_G1  (Golgi)

7356. YJL062W GPI G6 M8 GLNG Golgi N linked glycosylation II sec MPOLI complex
   36 GDP-alpha-D-mannose + YJL062W_GPI_G6_M8_GNG_G1 -> 36 GDP + YJL062W_GPI_G6_M8_GNG_G2  (Golgi)

7357. YJL062W GPI G6 M8 GLNG Golgi N linked glycosylation III sec MPoLII complex
   120 GDP-alpha-D-mannose + YJL062W_GPI_G6_M8_GNG_G2 -> 120 GDP + YJL062W_GPI_G6_M8_GNG_G3  (Golgi)

7358. YJL062W GPI G6 M8 GLNG Golgi N linked glycosylation II sec Mnn1p Mnn2p Mnn5p complex
   4 GDP-alpha-D-mannose + YJL062W_GPI_G6_M8_GNG_G3 -> 4 GDP + YJL062W_GPI_G6_M8_GNG_G4  (Golgi)

7359. YJL062W_GPI_G6_M8_GNG_G4 Mature
   YJL062W_GPI_G6_M8_GNG_G4 -> YJL062W_GPI_G6_M8_GNG_G4_mature  (Golgi)

7360. YJL071W folding into m
   YJL071W_peptide -> YJL071W_folding  (mitochondrion)

7361. YJL071W Misfolding
   YJL071W_folding -> YJL071W_misfolding  (mitochondrion)

7362. YJL071W Misfolding
   YJL071W_misfolding -> YJL071W_subunit  (mitochondrion)

7363. YJL091C_GPI_the luminal part of the protein is attached to a GPI anchor via a phosphoethanolaminethe luminal part of the protein is attached to a GPI anchor via a phosphoethanolamine_GPIR_complex
   6-O-2-O-((2-aminoethyl)phosphoryl)-alpha-D-mannosyl-(1-2)-{alpha-D-mannosyl-2-O-((2-aminoethyl)phosphoryl)-(1-2)-alpha-D-mannosyl-(1-6)-2-O-((2-aminoethyl)phosphoryl)-alpha-D-mannosyl-(1-4)-alpha-D-glucosaminyl}-O-acyl-1-phosphatidyl-1D-myo-inositol + YJL091C -> H2O + YJL091C_GPI_G1  (endoplasmic reticulum)

7364. YJL091C_GPI_removal of the unsaturated acyl chain at the sn-2 position of diacylglycerol to form lyso-GPI_Per1p
   H2O + YJL091C_GPI_G2 -> oleate + YJL091C_GPI_G3  (endoplasmic reticulum)

7365. YJL091C_GPI_C26 saturated acyl chain is transferred to the sn-2 position_Gup1p
   hexacosanoyl-CoA + YJL091C_GPI_G3 -> H+ + coenzyme A + YJL091C_GPI_G4  (endoplasmic reticulum)

7366. YJL091C GPI G6 ERAD sec Dsk2p Rad23p Uba1p complex
   YJL091C_GPI_G6_misf_G6 -> YJL091C_misfolding  (cytoplasm)

7367. YJL091C_degradation_misfolding_c
   YJL091C_misfolding -> YJL091C_subunit  (cytoplasm)

7368. r_YJL091C_subunit_degradation
   637 H2O + 637 ATP + YJL091C_subunit -> 637 H+ + 637 phosphate + 13 L-glutamate + 9 L-methionine + 24 L-alanine + 9 L-glutamine + 637 ADP + 12 L-aspartate + 25 L-glycine + 16 L-arginine + 29 L-asparagine + 49 L-serine + 9 L-cysteine + 3 L-histidine + 39 L-isoleucine + 19 L-proline + 32 L-threonine + 10 L-tryptophan + 24 L-tyrosine + 75 L-leucine + 27 L-lysine + 37 L-phenylalanine + 30 L-valine  (cytoplasm)

7369. YJL091C_GPI_G6 Mature
   YJL091C_GPI_G6 -> YJL091C_GPI_G6_mature  (Golgi)

7370. YJL097W ERAD misfold sec Kar2p complex
   5 H2O + 5 ATP + YJL097W -> 5 H+ + 5 phosphate + 5 ADP + YJL097W_misf  (endoplasmic reticulum)

7371. YJL097W_ERAD2B
   YJL097W_misf -> YJL097W_misf_G1  (endoplasmic reticulum)

7372. YJL097W_ER no real function3
   YJL097W_misf_G1 -> YJL097W_misf_G2  (endoplasmic reticulum)

7373. YJL097W_ER no real function4
   YJL097W_misf_G2 -> YJL097W_misf_G3  (endoplasmic reticulum)

7374. YJL097W_GPImisfoldII
   YJL097W_misf_G3 -> YJL097W_misf_G4  (endoplasmic reticulum)

7375. YJL097W sec Cue1p Ubc6p Ubc7p Hrd1p Hrd3p Der1p complex
   YJL097W_misf_G4 -> YJL097W_misf_G5  (endoplasmic reticulum)

7376. YJL097W_ERADM2_sec_Cue1p_Ubc6p_Ubc7p_Doa10p_complex
   YJL097W_misf_G4 -> YJL097W_misf_G5  (endoplasmic reticulum)

7377. YJL097W_cycle_accumulation
   YJL097W_misf -> YJL097W_misf2  (endoplasmic reticulum)

7378. YJL097W cycle accumulation sec acc kar2p complex
   50 H2O + 50 ATP + YJL097W_misf2 -> 50 H+ + 50 phosphate + 50 ADP + YJL097W_misfolding_acc  (endoplasmic reticulum)

7379. YJL097W ERAD sec Dsk2p Rad23p Uba1p complex
   YJL097W_misf_G6 -> YJL097W_misfolding  (cytoplasm)

7380. YJL097W_degradation_misfolding_c
   YJL097W_misfolding -> YJL097W_subunit  (cytoplasm)

7381. r_YJL097W_subunit_degradation
   254 H2O + 254 ATP + YJL097W_subunit -> 254 H+ + 254 phosphate + 4 L-glutamate + 6 L-methionine + 14 L-alanine + 8 L-glutamine + 254 ADP + 10 L-glycine + 8 L-arginine + 6 L-asparagine + 16 L-serine + 2 L-cysteine + L-histidine + 18 L-isoleucine + 8 L-proline + 7 L-threonine + 3 L-tryptophan + 14 L-tyrosine + 33 L-leucine + 10 L-lysine + 11 L-phenylalanine + 18 L-valine  (cytoplasm)

7382. YJL097W_COPII_TransM_ERGL1B_sec_Sec12p_Sar1p_Sec23p_Sec24p_Bet1p_Bos1p_complex Pre budding complex forming for soluble proteins
   H2O + GTP + YJL097W -> H+ + phosphate + GDP + YJL097W_COP_coated  (endoplasmic reticulum)

7383. YJL097W Mature
   YJL097W -> YJL097W_mature  (Golgi)

7384. YJL100W ERAD misfold sec Kar2p complex
   15 H2O + 15 ATP + YJL100W -> 15 H+ + 15 phosphate + 15 ADP + YJL100W_misf  (endoplasmic reticulum)

7385. YJL100W_ERAD2B
   YJL100W_misf -> YJL100W_misf_G1  (endoplasmic reticulum)

7386. YJL100W_ER no real function3
   YJL100W_misf_G1 -> YJL100W_misf_G2  (endoplasmic reticulum)

7387. YJL100W_ER no real function4
   YJL100W_misf_G2 -> YJL100W_misf_G3  (endoplasmic reticulum)

7388. YJL100W_GPImisfoldII
   YJL100W_misf_G3 -> YJL100W_misf_G4  (endoplasmic reticulum)

7389. YJL100W_Survaliancecplx formation of misfoled protein_Yos9p_Hrd3p_Hrd1p_Usa1p_Der1p
   YJL100W_misf_G4 -> YJL100W_misf_G5  (endoplasmic reticulum)

7390. YJL100W_cycle_accumulation
   YJL100W_misf -> YJL100W_misf2  (endoplasmic reticulum)

7391. YJL100W cycle accumulation sec acc kar2p complex
   150 H2O + 150 ATP + YJL100W_misf2 -> 150 H+ + 150 phosphate + 150 ADP + YJL100W_misfolding_acc  (endoplasmic reticulum)

7392. YJL100W ERAD sec Dsk2p Rad23p Uba1p complex
   YJL100W_misf_G6 -> YJL100W_misfolding  (cytoplasm)

7393. YJL100W_degradation_misfolding_c
   YJL100W_misfolding -> YJL100W_subunit  (cytoplasm)

7394. r_YJL100W_subunit_degradation
   789 H2O + 789 ATP + YJL100W_subunit -> 789 H+ + 789 phosphate + 47 L-glutamate + 9 L-methionine + 27 L-alanine + 31 L-glutamine + 789 ADP + 28 L-aspartate + 25 L-glycine + 29 L-arginine + 34 L-asparagine + 57 L-serine + 9 L-cysteine + 20 L-histidine + 26 L-isoleucine + 44 L-proline + 30 L-threonine + 15 L-tryptophan + 25 L-tyrosine + 51 L-leucine + 38 L-lysine + 31 L-phenylalanine + 32 L-valine  (cytoplasm)

7395. YJL100W_s_COPII_normal_ERGL1A_sec_Sec12p_Sar1p_Sec23p_Sec24p_Erv29p_Bet1p_Bos1p_complex Pre budding complex forming for soluble proteins
   H2O + GTP + YJL100W -> H+ + phosphate + GDP + YJL100W_COP_coated  (endoplasmic reticulum)

7396. YJL100W Mature
   YJL100W -> YJL100W_mature  (Golgi)

7397. YJL129C_degradation_misfolding_c
   YJL129C_misfolding -> YJL129C_subunit  (cytoplasm)

7398. r_YJL129C_subunit_degradation
   1578 H2O + 1578 ATP + YJL129C_subunit -> 1578 H+ + 1578 phosphate + 62 L-glutamate + 27 L-methionine + 51 L-alanine + 41 L-glutamine + 1578 ADP + 92 L-aspartate + 70 L-glycine + 75 L-arginine + 83 L-asparagine + 122 L-serine + 9 L-cysteine + 38 L-histidine + 74 L-isoleucine + 49 L-proline + 75 L-threonine + 16 L-tryptophan + 43 L-tyrosine + 97 L-leucine + 84 L-lysine + 54 L-phenylalanine + 53 L-valine  (cytoplasm)

7399. YJL129C M8 GLNG Golgi N linked glycosylation I sec Och1p complex
   15 GDP-alpha-D-mannose + YJL129C_M8 -> 15 GDP + YJL129C_M8_GNG_G1  (Golgi)

7400. YJL129C M8 GLNG Golgi N linked glycosylation II sec MPOLI complex
   135 GDP-alpha-D-mannose + YJL129C_M8_GNG_G1 -> 135 GDP + YJL129C_M8_GNG_G2  (Golgi)

7401. YJL129C M8 GLNG Golgi N linked glycosylation III sec MPoLII complex
   450 GDP-alpha-D-mannose + YJL129C_M8_GNG_G2 -> 450 GDP + YJL129C_M8_GNG_G3  (Golgi)

7402. YJL129C M8 GLNG Golgi N linked glycosylation II sec Mnn1p Mnn2p Mnn5p complex
   15 GDP-alpha-D-mannose + YJL129C_M8_GNG_G3 -> 15 GDP + YJL129C_M8_GNG_G4  (Golgi)

7403. YJL129C_M8_GNG_G4 Mature
   YJL129C_M8_GNG_G4 -> YJL129C_M8_GNG_G4_mature  (Golgi)

7404. YJL133W folding into m
   YJL133W_peptide -> YJL133W_folding  (mitochondrion)

7405. YJL133W Misfolding
   YJL133W_folding -> YJL133W_misfolding  (mitochondrion)

7406. YJL133W Misfolding
   YJL133W_misfolding -> YJL133W_subunit  (mitochondrion)

7407. YJL134W ERAD misfold sec Kar2p complex
   10 H2O + 10 ATP + YJL134W -> 10 H+ + 10 phosphate + 10 ADP + YJL134W_misf  (endoplasmic reticulum)

7408. YJL134W_ERAD2B
   YJL134W_misf -> YJL134W_misf_G1  (endoplasmic reticulum)

7409. YJL134W_ER no real function3
   YJL134W_misf_G1 -> YJL134W_misf_G2  (endoplasmic reticulum)

7410. YJL134W_ER no real function4
   YJL134W_misf_G2 -> YJL134W_misf_G3  (endoplasmic reticulum)

7411. YJL134W_GPImisfoldII
   YJL134W_misf_G3 -> YJL134W_misf_G4  (endoplasmic reticulum)

7412. YJL134W sec Cue1p Ubc6p Ubc7p Hrd1p Hrd3p Der1p complex
   YJL134W_misf_G4 -> YJL134W_misf_G5  (endoplasmic reticulum)

7413. YJL134W_ERADM2_sec_Cue1p_Ubc6p_Ubc7p_Doa10p_complex
   YJL134W_misf_G4 -> YJL134W_misf_G5  (endoplasmic reticulum)

7414. YJL134W_cycle_accumulation
   YJL134W_misf -> YJL134W_misf2  (endoplasmic reticulum)

7415. YJL134W cycle accumulation sec acc kar2p complex
   100 H2O + 100 ATP + YJL134W_misf2 -> 100 H+ + 100 phosphate + 100 ADP + YJL134W_misfolding_acc  (endoplasmic reticulum)

7416. YJL134W ERAD sec Dsk2p Rad23p Uba1p complex
   YJL134W_misf_G6 -> YJL134W_misfolding  (cytoplasm)

7417. YJL134W_degradation_misfolding_c
   YJL134W_misfolding -> YJL134W_subunit  (cytoplasm)

7418. r_YJL134W_subunit_degradation
   531 H2O + 531 ATP + YJL134W_subunit -> 531 H+ + 531 phosphate + 15 L-glutamate + 14 L-methionine + 14 L-alanine + 6 L-glutamine + 531 ADP + 14 L-aspartate + 27 L-glycine + 23 L-arginine + 16 L-asparagine + 26 L-serine + 13 L-cysteine + 10 L-histidine + 23 L-isoleucine + 22 L-proline + 21 L-threonine + 10 L-tryptophan + 24 L-tyrosine + 50 L-leucine + 20 L-lysine + 29 L-phenylalanine + 33 L-valine  (cytoplasm)

7419. YJL134W_COPII_TransM_ERGL1B_sec_Sec12p_Sar1p_Sec23p_Sec24p_Bet1p_Bos1p_complex Pre budding complex forming for soluble proteins
   H2O + GTP + YJL134W -> H+ + phosphate + GDP + YJL134W_COP_coated  (endoplasmic reticulum)

7420. YJL134W Mature
   YJL134W -> YJL134W_mature  (Golgi)

7421. YJL137C_degradation_misfolding_c
   YJL137C_misfolding -> YJL137C_subunit  (cytoplasm)

7422. r_YJL137C_subunit_degradation
   494 H2O + 494 ATP + YJL137C_subunit -> 494 H+ + 494 phosphate + 26 L-glutamate + 7 L-methionine + 18 L-alanine + 22 L-glutamine + 494 ADP + 26 L-aspartate + 10 L-glycine + 15 L-arginine + 17 L-asparagine + 20 L-serine + 5 L-cysteine + 12 L-histidine + 25 L-isoleucine + 21 L-proline + 23 L-threonine + 6 L-tryptophan + 15 L-tyrosine + 49 L-leucine + 27 L-lysine + 23 L-phenylalanine + 14 L-valine  (cytoplasm)

7423. YJL137C OG M1 GLOG Golgi O linked manosylation I sec Kre2p ktr1p ktr3p complex
   9 GDP-alpha-D-mannose + YJL137C_OG_M1 -> 9 GDP + YJL137C_OG_M1_GOG_G1  (Golgi)

7424. YJL137C OG M1 GLOG Golgi O linked manosylation II sec Mnn1p complex
   6 GDP-alpha-D-mannose + YJL137C_OG_M1_GOG_G1 -> 6 GDP + YJL137C_OG_M1_GOG_G2  (Golgi)

7425. YJL137C_OG_M1_GOG_G2 Mature
   YJL137C_OG_M1_GOG_G2 -> YJL137C_OG_M1_GOG_G2_mature  (Golgi)

7426. YJL139C_degradation_misfolding_c
   YJL139C_misfolding -> YJL139C_subunit  (cytoplasm)

7427. r_YJL139C_subunit_degradation
   529 H2O + 529 ATP + YJL139C_subunit -> 529 H+ + 529 phosphate + 32 L-glutamate + 8 L-methionine + 15 L-alanine + 10 L-glutamine + 529 ADP + 34 L-aspartate + 20 L-glycine + 28 L-arginine + 20 L-asparagine + 31 L-serine + 7 L-cysteine + 9 L-histidine + 18 L-isoleucine + 15 L-proline + 18 L-threonine + 8 L-tryptophan + 32 L-tyrosine + 34 L-leucine + 21 L-lysine + 29 L-phenylalanine + 19 L-valine  (cytoplasm)

7428. YJL139C M8 GLNG Golgi N linked glycosylation I sec Och1p complex
   5 GDP-alpha-D-mannose + YJL139C_M8 -> 5 GDP + YJL139C_M8_GNG_G1  (Golgi)

7429. YJL139C M8 GLNG Golgi N linked glycosylation II sec MPOLI complex
   45 GDP-alpha-D-mannose + YJL139C_M8_GNG_G1 -> 45 GDP + YJL139C_M8_GNG_G2  (Golgi)

7430. YJL139C M8 GLNG Golgi N linked glycosylation III sec MPoLII complex
   150 GDP-alpha-D-mannose + YJL139C_M8_GNG_G2 -> 150 GDP + YJL139C_M8_GNG_G3  (Golgi)

7431. YJL139C M8 GLNG Golgi N linked glycosylation II sec Mnn1p Mnn2p Mnn5p complex
   5 GDP-alpha-D-mannose + YJL139C_M8_GNG_G3 -> 5 GDP + YJL139C_M8_GNG_G4  (Golgi)

7432. YJL139C_M8_GNG_G4 Mature
   YJL139C_M8_GNG_G4 -> YJL139C_M8_GNG_G4_mature  (Golgi)

7433. YJL166W folding into m
   YJL166W_peptide -> YJL166W_folding  (mitochondrion)

7434. YJL166W Misfolding
   YJL166W_folding -> YJL166W_misfolding  (mitochondrion)

7435. YJL166W Misfolding
   YJL166W_misfolding -> YJL166W_subunit  (mitochondrion)

7436. YJL168C folding into n
   YJL168C_peptide -> YJL168C_folding  (nucleus)

7437. YJL168C Misfolding
   YJL168C_folding -> YJL168C_misfolding  (nucleus)

7438. YJL168C Misfolding
   YJL168C_misfolding -> YJL168C_subunit  (nucleus)

7439. YJL180C folding into m
   YJL180C_peptide -> YJL180C_folding  (mitochondrion)

7440. YJL180C Misfolding
   YJL180C_folding -> YJL180C_misfolding  (mitochondrion)

7441. YJL180C Misfolding
   YJL180C_misfolding -> YJL180C_subunit  (mitochondrion)

7442. YJL196C ERAD misfold sec Kar2p complex
   8 H2O + 8 ATP + YJL196C -> 8 H+ + 8 phosphate + 8 ADP + YJL196C_misf  (endoplasmic reticulum)

7443. YJL196C_ERAD2B
   YJL196C_misf -> YJL196C_misf_G1  (endoplasmic reticulum)

7444. YJL196C_ER no real function3
   YJL196C_misf_G1 -> YJL196C_misf_G2  (endoplasmic reticulum)

7445. YJL196C_ER no real function4
   YJL196C_misf_G2 -> YJL196C_misf_G3  (endoplasmic reticulum)

7446. YJL196C_GPImisfoldII
   YJL196C_misf_G3 -> YJL196C_misf_G4  (endoplasmic reticulum)

7447. YJL196C sec Cue1p Ubc6p Ubc7p Hrd1p Hrd3p Der1p complex
   YJL196C_misf_G4 -> YJL196C_misf_G5  (endoplasmic reticulum)

7448. YJL196C_ERADM2_sec_Cue1p_Ubc6p_Ubc7p_Doa10p_complex
   YJL196C_misf_G4 -> YJL196C_misf_G5  (endoplasmic reticulum)

7449. YJL196C_cycle_accumulation
   YJL196C_misf -> YJL196C_misf2  (endoplasmic reticulum)

7450. YJL196C cycle accumulation sec acc kar2p complex
   80 H2O + 80 ATP + YJL196C_misf2 -> 80 H+ + 80 phosphate + 80 ADP + YJL196C_misfolding_acc  (endoplasmic reticulum)

7451. YJL196C ERAD sec Dsk2p Rad23p Uba1p complex
   YJL196C_misf_G6 -> YJL196C_misfolding  (cytoplasm)

7452. YJL196C_degradation_misfolding_c
   YJL196C_misfolding -> YJL196C_subunit  (cytoplasm)

7453. r_YJL196C_subunit_degradation
   403 H2O + 403 ATP + YJL196C_subunit -> 403 H+ + 403 phosphate + 9 L-glutamate + 12 L-methionine + 22 L-alanine + 10 L-glutamine + 403 ADP + 7 L-aspartate + 13 L-glycine + 13 L-arginine + 12 L-asparagine + 16 L-serine + 7 L-cysteine + 7 L-histidine + 16 L-isoleucine + 11 L-proline + 18 L-threonine + 10 L-tryptophan + 22 L-tyrosine + 36 L-leucine + 18 L-lysine + 22 L-phenylalanine + 30 L-valine  (cytoplasm)

7454. YJL196C_COPII_TransM_ERGL1B_sec_Sec12p_Sar1p_Sec23p_Sec24p_Bet1p_Bos1p_complex Pre budding complex forming for soluble proteins
   H2O + GTP + YJL196C -> H+ + phosphate + GDP + YJL196C_COP_coated  (endoplasmic reticulum)

7455. YJL196C Mature
   YJL196C -> YJL196C_mature  (Golgi)

7456. YJL196C_mature_GLER3_final demand
   YJL196C_mature -> YJL196C_folding  (endoplasmic reticulum)

7457. YJL198W ERAD misfold sec Kar2p complex
   22 H2O + 22 ATP + YJL198W -> 22 H+ + 22 phosphate + 22 ADP + YJL198W_misf  (endoplasmic reticulum)

7458. YJL198W_ERAD2B
   YJL198W_misf -> YJL198W_misf_G1  (endoplasmic reticulum)

7459. YJL198W_ER no real function3
   YJL198W_misf_G1 -> YJL198W_misf_G2  (endoplasmic reticulum)

7460. YJL198W_ER no real function4
   YJL198W_misf_G2 -> YJL198W_misf_G3  (endoplasmic reticulum)

7461. YJL198W_GPImisfoldII
   YJL198W_misf_G3 -> YJL198W_misf_G4  (endoplasmic reticulum)

7462. YJL198W_Survaliancecplx formation of misfoled protein_Yos9p_Hrd3p_Hrd1p_Usa1p_Der1p
   YJL198W_misf_G4 -> YJL198W_misf_G5  (endoplasmic reticulum)

7463. YJL198W_cycle_accumulation
   YJL198W_misf -> YJL198W_misf2  (endoplasmic reticulum)

7464. YJL198W cycle accumulation sec acc kar2p complex
   220 H2O + 220 ATP + YJL198W_misf2 -> 220 H+ + 220 phosphate + 220 ADP + YJL198W_misfolding_acc  (endoplasmic reticulum)

7465. YJL198W ERAD sec Dsk2p Rad23p Uba1p complex
   YJL198W_misf_G6 -> YJL198W_misfolding  (cytoplasm)

7466. YJL198W_degradation_misfolding_c
   YJL198W_misfolding -> YJL198W_subunit  (cytoplasm)

7467. r_YJL198W_subunit_degradation
   1145 H2O + 1145 ATP + YJL198W_subunit -> 1145 H+ + 1145 phosphate + 41 L-glutamate + 23 L-methionine + 75 L-alanine + 26 L-glutamine + 1145 ADP + 47 L-aspartate + 47 L-glycine + 20 L-arginine + 38 L-asparagine + 73 L-serine + 10 L-cysteine + 12 L-histidine + 69 L-isoleucine + 31 L-proline + 52 L-threonine + 12 L-tryptophan + 28 L-tyrosine + 106 L-leucine + 66 L-lysine + 50 L-phenylalanine + 56 L-valine  (cytoplasm)

7468. YJL198W_COPII_TransM_ERGL1B_sec_Sec12p_Sar1p_Sec23p_Sec24p_Bet1p_Bos1p_complex Pre budding complex forming for soluble proteins
   H2O + GTP + YJL198W -> H+ + phosphate + GDP + YJL198W_COP_coated  (endoplasmic reticulum)

7469. YJL198W Mature
   YJL198W -> YJL198W_mature  (Golgi)

7470. YJL200C folding into m
   YJL200C_peptide -> YJL200C_folding  (mitochondrion)

7471. YJL200C Misfolding
   YJL200C_folding -> YJL200C_misfolding  (mitochondrion)

7472. YJL200C Misfolding
   YJL200C_misfolding -> YJL200C_subunit  (mitochondrion)

7473. YJL212C_degradation_misfolding_c
   YJL212C_misfolding -> YJL212C_subunit  (cytoplasm)

7474. r_YJL212C_subunit_degradation
   1038 H2O + 1038 ATP + YJL212C_subunit -> 1038 H+ + 1038 phosphate + 25 L-glutamate + 23 L-methionine + 47 L-alanine + 22 L-glutamine + 1038 ADP + 29 L-aspartate + 47 L-glycine + 26 L-arginine + 46 L-asparagine + 52 L-serine + 12 L-cysteine + 12 L-histidine + 59 L-isoleucine + 43 L-proline + 49 L-threonine + 26 L-tryptophan + 45 L-tyrosine + 71 L-leucine + 42 L-lysine + 60 L-phenylalanine + 64 L-valine  (cytoplasm)

7475. YJL212C M8 GLNG Golgi N linked glycosylation I sec Och1p complex
   2 GDP-alpha-D-mannose + YJL212C_M8 -> 2 GDP + YJL212C_M8_GNG_G1  (Golgi)

7476. YJL212C M8 GLNG Golgi N linked glycosylation II sec MPOLI complex
   18 GDP-alpha-D-mannose + YJL212C_M8_GNG_G1 -> 18 GDP + YJL212C_M8_GNG_G2  (Golgi)

7477. YJL212C M8 GLNG Golgi N linked glycosylation III sec MPoLII complex
   60 GDP-alpha-D-mannose + YJL212C_M8_GNG_G2 -> 60 GDP + YJL212C_M8_GNG_G3  (Golgi)

7478. YJL212C M8 GLNG Golgi N linked glycosylation II sec Mnn1p Mnn2p Mnn5p complex
   2 GDP-alpha-D-mannose + YJL212C_M8_GNG_G3 -> 2 GDP + YJL212C_M8_GNG_G4  (Golgi)

7479. YJL212C_M8_GNG_G4 Mature
   YJL212C_M8_GNG_G4 -> YJL212C_M8_GNG_G4_mature  (Golgi)

7480. YJL214W_degradation_misfolding_c
   YJL214W_misfolding -> YJL214W_subunit  (cytoplasm)

7481. r_YJL214W_subunit_degradation
   739 H2O + 739 ATP + YJL214W_subunit -> 739 H+ + 739 phosphate + 32 L-glutamate + 22 L-methionine + 37 L-alanine + 11 L-glutamine + 739 ADP + 20 L-aspartate + 46 L-glycine + 20 L-arginine + 21 L-asparagine + 47 L-serine + 18 L-cysteine + 4 L-histidine + 40 L-isoleucine + 21 L-proline + 36 L-threonine + 11 L-tryptophan + 27 L-tyrosine + 42 L-leucine + 25 L-lysine + 43 L-phenylalanine + 47 L-valine  (cytoplasm)

7482. YJL214W M8 GLNG Golgi N linked glycosylation I sec Och1p complex
   3 GDP-alpha-D-mannose + YJL214W_M8 -> 3 GDP + YJL214W_M8_GNG_G1  (Golgi)

7483. YJL214W M8 GLNG Golgi N linked glycosylation II sec MPOLI complex
   27 GDP-alpha-D-mannose + YJL214W_M8_GNG_G1 -> 27 GDP + YJL214W_M8_GNG_G2  (Golgi)

7484. YJL214W M8 GLNG Golgi N linked glycosylation III sec MPoLII complex
   90 GDP-alpha-D-mannose + YJL214W_M8_GNG_G2 -> 90 GDP + YJL214W_M8_GNG_G3  (Golgi)

7485. YJL214W M8 GLNG Golgi N linked glycosylation II sec Mnn1p Mnn2p Mnn5p complex
   3 GDP-alpha-D-mannose + YJL214W_M8_GNG_G3 -> 3 GDP + YJL214W_M8_GNG_G4  (Golgi)

7486. YJL214W_M8_GNG_G4 Mature
   YJL214W_M8_GNG_G4 -> YJL214W_M8_GNG_G4_mature  (Golgi)

7487. YJL219W_degradation_misfolding_c
   YJL219W_misfolding -> YJL219W_subunit  (cytoplasm)

7488. r_YJL219W_subunit_degradation
   737 H2O + 737 ATP + YJL219W_subunit -> 737 H+ + 737 phosphate + 19 L-glutamate + 18 L-methionine + 38 L-alanine + 16 L-glutamine + 737 ADP + 21 L-aspartate + 51 L-glycine + 20 L-arginine + 24 L-asparagine + 47 L-serine + 11 L-cysteine + 4 L-histidine + 46 L-isoleucine + 18 L-proline + 42 L-threonine + 13 L-tryptophan + 25 L-tyrosine + 45 L-leucine + 25 L-lysine + 42 L-phenylalanine + 43 L-valine  (cytoplasm)

7489. YJL219W M8 GLNG Golgi N linked glycosylation I sec Och1p complex
   2 GDP-alpha-D-mannose + YJL219W_M8 -> 2 GDP + YJL219W_M8_GNG_G1  (Golgi)

7490. YJL219W M8 GLNG Golgi N linked glycosylation II sec MPOLI complex
   18 GDP-alpha-D-mannose + YJL219W_M8_GNG_G1 -> 18 GDP + YJL219W_M8_GNG_G2  (Golgi)

7491. YJL219W M8 GLNG Golgi N linked glycosylation III sec MPoLII complex
   60 GDP-alpha-D-mannose + YJL219W_M8_GNG_G2 -> 60 GDP + YJL219W_M8_GNG_G3  (Golgi)

7492. YJL219W M8 GLNG Golgi N linked glycosylation II sec Mnn1p Mnn2p Mnn5p complex
   2 GDP-alpha-D-mannose + YJL219W_M8_GNG_G3 -> 2 GDP + YJL219W_M8_GNG_G4  (Golgi)

7493. YJL219W_M8_GNG_G4 Mature
   YJL219W_M8_GNG_G4 -> YJL219W_M8_GNG_G4_mature  (Golgi)

7494. YJR001W ERAD misfold sec Kar2p complex
   15 H2O + 15 ATP + YJR001W -> 15 H+ + 15 phosphate + 15 ADP + YJR001W_misf  (endoplasmic reticulum)

7495. YJR001W_ERAD2B
   YJR001W_misf -> YJR001W_misf_G1  (endoplasmic reticulum)

7496. YJR001W_ER no real function3
   YJR001W_misf_G1 -> YJR001W_misf_G2  (endoplasmic reticulum)

7497. YJR001W_ER no real function4
   YJR001W_misf_G2 -> YJR001W_misf_G3  (endoplasmic reticulum)

7498. YJR001W_GPImisfoldII
   YJR001W_misf_G3 -> YJR001W_misf_G4  (endoplasmic reticulum)

7499. YJR001W_Survaliancecplx formation of misfoled protein_Yos9p_Hrd3p_Hrd1p_Usa1p_Der1p
   YJR001W_misf_G4 -> YJR001W_misf_G5  (endoplasmic reticulum)

7500. YJR001W_cycle_accumulation
   YJR001W_misf -> YJR001W_misf2  (endoplasmic reticulum)

7501. YJR001W cycle accumulation sec acc kar2p complex
   150 H2O + 150 ATP + YJR001W_misf2 -> 150 H+ + 150 phosphate + 150 ADP + YJR001W_misfolding_acc  (endoplasmic reticulum)

7502. YJR001W ERAD sec Dsk2p Rad23p Uba1p complex
   YJR001W_misf_G6 -> YJR001W_misfolding  (cytoplasm)

7503. YJR001W_degradation_misfolding_c
   YJR001W_misfolding -> YJR001W_subunit  (cytoplasm)

7504. r_YJR001W_subunit_degradation
   782 H2O + 782 ATP + YJR001W_subunit -> 782 H+ + 782 phosphate + 16 L-glutamate + 14 L-methionine + 43 L-alanine + 10 L-glutamine + 782 ADP + 31 L-aspartate + 44 L-glycine + 28 L-arginine + 29 L-asparagine + 54 L-serine + 14 L-cysteine + 8 L-histidine + 51 L-isoleucine + 29 L-proline + 43 L-threonine + 5 L-tryptophan + 12 L-tyrosine + 72 L-leucine + 24 L-lysine + 34 L-phenylalanine + 42 L-valine  (cytoplasm)

7505. YJR001W_COPII_TransM_ERGL1B_sec_Sec12p_Sar1p_Sec23p_Sec24p_Bet1p_Bos1p_complex Pre budding complex forming for soluble proteins
   H2O + GTP + YJR001W -> H+ + phosphate + GDP + YJR001W_COP_coated  (endoplasmic reticulum)

7506. YJR001W Mature
   YJR001W -> YJR001W_mature  (Golgi)

7507. YJR013W_GPI_the luminal part of the protein is attached to a GPI anchor via a phosphoethanolaminethe luminal part of the protein is attached to a GPI anchor via a phosphoethanolamine_GPIR_complex
   6-O-2-O-((2-aminoethyl)phosphoryl)-alpha-D-mannosyl-(1-2)-{alpha-D-mannosyl-2-O-((2-aminoethyl)phosphoryl)-(1-2)-alpha-D-mannosyl-(1-6)-2-O-((2-aminoethyl)phosphoryl)-alpha-D-mannosyl-(1-4)-alpha-D-glucosaminyl}-O-acyl-1-phosphatidyl-1D-myo-inositol + YJR013W -> H2O + YJR013W_GPI_G1  (endoplasmic reticulum)

7508. YJR013W_GPI_removal of the unsaturated acyl chain at the sn-2 position of diacylglycerol to form lyso-GPI_Per1p
   H2O + YJR013W_GPI_G2 -> oleate + YJR013W_GPI_G3  (endoplasmic reticulum)

7509. YJR013W_GPI_C26 saturated acyl chain is transferred to the sn-2 position_Gup1p
   hexacosanoyl-CoA + YJR013W_GPI_G3 -> H+ + coenzyme A + YJR013W_GPI_G4  (endoplasmic reticulum)

7510. YJR013W GPI G6 ERAD sec Dsk2p Rad23p Uba1p complex
   YJR013W_GPI_G6_misf_G6 -> YJR013W_misfolding  (cytoplasm)

7511. YJR013W_degradation_misfolding_c
   YJR013W_misfolding -> YJR013W_subunit  (cytoplasm)

7512. r_YJR013W_subunit_degradation
   496 H2O + 496 ATP + YJR013W_subunit -> 496 H+ + 496 phosphate + 9 L-glutamate + 7 L-methionine + 16 L-alanine + 13 L-glutamine + 496 ADP + 11 L-aspartate + 23 L-glycine + 14 L-arginine + 21 L-asparagine + 19 L-serine + 6 L-cysteine + 8 L-histidine + 30 L-isoleucine + 13 L-proline + 26 L-threonine + 12 L-tryptophan + 30 L-tyrosine + 54 L-leucine + 18 L-lysine + 29 L-phenylalanine + 24 L-valine  (cytoplasm)

7513. YJR013W_GPI_G6 Mature
   YJR013W_GPI_G6 -> YJR013W_GPI_G6_mature  (Golgi)

7514. YJR016C folding into m
   YJR016C_peptide -> YJR016C_folding  (mitochondrion)

7515. YJR016C Misfolding
   YJR016C_folding -> YJR016C_misfolding  (mitochondrion)

7516. YJR016C Misfolding
   YJR016C_misfolding -> YJR016C_subunit  (mitochondrion)

7517. YJR019C folding into m
   YJR019C_peptide -> YJR019C_folding  (mitochondrion)

7518. YJR019C Misfolding
   YJR019C_folding -> YJR019C_misfolding  (mitochondrion)

7519. YJR019C Misfolding
   YJR019C_misfolding -> YJR019C_subunit  (mitochondrion)

7520. YJR040W ERAD misfold sec Kar2p complex
   20 H2O + 20 ATP + YJR040W -> 20 H+ + 20 phosphate + 20 ADP + YJR040W_misf  (endoplasmic reticulum)

7521. YJR040W_ERAD2B
   YJR040W_misf -> YJR040W_misf_G1  (endoplasmic reticulum)

7522. YJR040W_ER no real function3
   YJR040W_misf_G1 -> YJR040W_misf_G2  (endoplasmic reticulum)

7523. YJR040W_ER no real function4
   YJR040W_misf_G2 -> YJR040W_misf_G3  (endoplasmic reticulum)

7524. YJR040W_GPImisfoldII
   YJR040W_misf_G3 -> YJR040W_misf_G4  (endoplasmic reticulum)

7525. YJR040W_Survaliancecplx formation of misfoled protein_Yos9p_Hrd3p_Hrd1p_Usa1p_Der1p
   YJR040W_misf_G4 -> YJR040W_misf_G5  (endoplasmic reticulum)

7526. YJR040W_cycle_accumulation
   YJR040W_misf -> YJR040W_misf2  (endoplasmic reticulum)

7527. YJR040W cycle accumulation sec acc kar2p complex
   200 H2O + 200 ATP + YJR040W_misf2 -> 200 H+ + 200 phosphate + 200 ADP + YJR040W_misfolding_acc  (endoplasmic reticulum)

7528. YJR040W ERAD sec Dsk2p Rad23p Uba1p complex
   YJR040W_misf_G6 -> YJR040W_misfolding  (cytoplasm)

7529. YJR040W_degradation_misfolding_c
   YJR040W_misfolding -> YJR040W_subunit  (cytoplasm)

7530. r_YJR040W_subunit_degradation
   1012 H2O + 1012 ATP + YJR040W_subunit -> 1012 H+ + 1012 phosphate + 52 L-glutamate + 18 L-methionine + 49 L-alanine + 16 L-glutamine + 1012 ADP + 24 L-aspartate + 50 L-glycine + 31 L-arginine + 35 L-asparagine + 58 L-serine + 14 L-cysteine + 13 L-histidine + 68 L-isoleucine + 22 L-proline + 57 L-threonine + 12 L-tryptophan + 30 L-tyrosine + 78 L-leucine + 43 L-lysine + 50 L-phenylalanine + 60 L-valine  (cytoplasm)

7531. YJR040W_COPII_TransM_ERGL1B_sec_Sec12p_Sar1p_Sec23p_Sec24p_Bet1p_Bos1p_complex Pre budding complex forming for soluble proteins
   H2O + GTP + YJR040W -> H+ + phosphate + GDP + YJR040W_COP_coated  (endoplasmic reticulum)

7532. YJR040W Mature
   YJR040W -> YJR040W_mature  (Golgi)

7533. YJR048W folding into m
   YJR048W_peptide -> YJR048W_folding  (mitochondrion)

7534. YJR048W Misfolding
   YJR048W_folding -> YJR048W_misfolding  (mitochondrion)

7535. YJR048W Misfolding
   YJR048W_misfolding -> YJR048W_subunit  (mitochondrion)

7536. YJR051W folding into m
   YJR051W_peptide -> YJR051W_folding  (mitochondrion)

7537. YJR051W Misfolding
   YJR051W_folding -> YJR051W_misfolding  (mitochondrion)

7538. YJR051W Misfolding
   YJR051W_misfolding -> YJR051W_subunit  (mitochondrion)

7539. YJR057W folding into n
   YJR057W_peptide -> YJR057W_folding  (nucleus)

7540. YJR057W Misfolding
   YJR057W_folding -> YJR057W_misfolding  (nucleus)

7541. YJR057W Misfolding
   YJR057W_misfolding -> YJR057W_subunit  (nucleus)

7542. YJR073C ERAD misfold sec Kar2p complex
   5 H2O + 5 ATP + YJR073C -> 5 H+ + 5 phosphate + 5 ADP + YJR073C_misf  (endoplasmic reticulum)

7543. YJR073C_ERAD2B
   YJR073C_misf -> YJR073C_misf_G1  (endoplasmic reticulum)

7544. YJR073C_ER no real function3
   YJR073C_misf_G1 -> YJR073C_misf_G2  (endoplasmic reticulum)

7545. YJR073C_ER no real function4
   YJR073C_misf_G2 -> YJR073C_misf_G3  (endoplasmic reticulum)

7546. YJR073C_GPImisfoldII
   YJR073C_misf_G3 -> YJR073C_misf_G4  (endoplasmic reticulum)

7547. YJR073C_Survaliancecplx formation of misfoled protein_Yos9p_Hrd3p_Hrd1p_Usa1p_Der1p
   YJR073C_misf_G4 -> YJR073C_misf_G5  (endoplasmic reticulum)

7548. YJR073C_cycle_accumulation
   YJR073C_misf -> YJR073C_misf2  (endoplasmic reticulum)

7549. YJR073C cycle accumulation sec acc kar2p complex
   50 H2O + 50 ATP + YJR073C_misf2 -> 50 H+ + 50 phosphate + 50 ADP + YJR073C_misfolding_acc  (endoplasmic reticulum)

7550. YJR073C ERAD sec Dsk2p Rad23p Uba1p complex
   YJR073C_misf_G6 -> YJR073C_misfolding  (cytoplasm)

7551. YJR073C_degradation_misfolding_c
   YJR073C_misfolding -> YJR073C_subunit  (cytoplasm)

7552. r_YJR073C_subunit_degradation
   267 H2O + 267 ATP + YJR073C_subunit -> 267 H+ + 267 phosphate + 9 L-glutamate + 13 L-methionine + 14 L-alanine + 8 L-glutamine + 267 ADP + 5 L-aspartate + 17 L-glycine + 7 L-arginine + 8 L-asparagine + 14 L-serine + 4 L-cysteine + 3 L-histidine + 14 L-isoleucine + 6 L-proline + 11 L-threonine + 3 L-tryptophan + 11 L-tyrosine + 21 L-leucine + 13 L-lysine + 11 L-phenylalanine + 15 L-valine  (cytoplasm)

7553. YJR073C_COPII_TransM_ERGL1B_sec_Sec12p_Sar1p_Sec23p_Sec24p_Bet1p_Bos1p_complex Pre budding complex forming for soluble proteins
   H2O + GTP + YJR073C -> H+ + phosphate + GDP + YJR073C_COP_coated  (endoplasmic reticulum)

7554. YJR073C Mature
   YJR073C -> YJR073C_mature  (Golgi)

7555. YJR077C folding into m
   YJR077C_peptide -> YJR077C_folding  (mitochondrion)

7556. YJR077C Misfolding
   YJR077C_folding -> YJR077C_misfolding  (mitochondrion)

7557. YJR077C Misfolding
   YJR077C_misfolding -> YJR077C_subunit  (mitochondrion)

7558. YJR095W folding into m
   YJR095W_peptide -> YJR095W_folding  (mitochondrion)

7559. YJR095W Misfolding
   YJR095W_folding -> YJR095W_misfolding  (mitochondrion)

7560. YJR095W Misfolding
   YJR095W_misfolding -> YJR095W_subunit  (mitochondrion)

7561. YJR104C_DSB_PDI_BIP_NEFS_complex Formation of folding complex with Kar2ATP and disulfide bond formation
   3.875 H2O + 3.875 ATP + YJR104C -> 3.875 H+ + 3.875 phosphate + 3.875 ADP + YJR104C_Kar2ATPcplx  (endoplasmic reticulum)

7562. YJR104C DSB ERAD sec Dsk2p Rad23p Uba1p complex
   YJR104C_DSB_misf_G6 -> YJR104C_misfolding  (cytoplasm)

7563. YJR104C_degradation_misfolding_c
   YJR104C_misfolding -> YJR104C_subunit  (cytoplasm)

7564. r_YJR104C_subunit_degradation
   200 H2O + 200 ATP + YJR104C_subunit -> 200 H+ + 200 phosphate + 10 L-glutamate + 3 L-methionine + 13 L-alanine + 3 L-glutamine + 200 ADP + 9 L-aspartate + 22 L-glycine + 4 L-arginine + 8 L-asparagine + 11 L-serine + 2 L-cysteine + 6 L-histidine + 6 L-isoleucine + 8 L-proline + 10 L-threonine + L-tyrosine + 6 L-leucine + 10 L-lysine + 6 L-phenylalanine + 17 L-valine  (cytoplasm)

7565. YJR104C_DSB Mature
   YJR104C_DSB -> YJR104C_DSB_mature  (Golgi)

7566. YJR105W folding into n
   YJR105W_peptide -> YJR105W_folding  (nucleus)